One subsystem of Path2Models BMID000000142755, a genome-scale metabolic model of Mannheimia haemolytica USDA-ARS-USMARC-183: 2 reactions and 2 genes.
The model assigns no subsystems; reactions are grouped by the KEGG pathway of their KEGG reaction, so a group may be only a fragment of its pathway. Arrows are two-way because the pipeline did not curate directions.

1. L-Phenylalanine:2-oxoglutarate aminotransferase, EC 2.6.1.1, 2.6.1.24, 2.6.1.42, 2.6.1.5, 2.6.1.57, 2.6.1.58, 2.6.1.60, 2.6.1.7, 2.6.1.9
   2-oxoglutarate + L-phenylalanine <-> keto-phenylpyruvate + L-glutamate  (intracellular)
   Genes: D650_15890 or D650_4600

2. L-phenylalanine:pyruvate aminotransferase, EC 2.6.1.58
   pyruvate + L-phenylalanine <-> keto-phenylpyruvate + L-alanine zwitterion  (intracellular)
   Genes: D650_15890 or D650_4600

Subsystem: Tropane, piperidine and pyridine alkaloid biosynthesis